Model Exported from COBRA Toolbox (emilpaulitz/PCM): MetaCyc:D-galactose degradation I (Leloir pathway)
Organism: an organism or community that the file does not name
10 reactions and 2 genes.

reaction | equation | compartment | EC | gene rule | PMID
PGM_h: Phosphoglucomutase | beta-D-glucose 6-phosphate + 0.0396092 prot_G01426 => Glucose 1-phosphate | chloroplast | 5.4.2.2 | ATBur_0_5G50720 | -
PGM_h_REV: Phosphoglucomutase (reversible) | Glucose 1-phosphate + 0.116774 prot_G01426 => beta-D-glucose 6-phosphate | chloroplast | 5.4.2.2 | ATBur_0_5G50720 | -
R00955_REV: UDP-glucose:alpha-D-galactose-1-phosphate uridylyltransferase (reversible) | UDP-alpha-D-galactose + 2 H+, proton + Glucose 1-phosphate + 0.44804 prot_standard => UDP-Glucose + alpha-D-Galactose 1-phosphate | chloroplast | 2.7.7.12 | - | -
R00955: UDP-glucose:alpha-D-galactose-1-phosphate uridylyltransferase | UDP-Glucose + alpha-D-Galactose 1-phosphate + 0.44804 prot_standard => UDP-alpha-D-galactose + 2 H+, proton + Glucose 1-phosphate | chloroplast | 2.7.7.12 | - | -
UGE_h_REV: UDPG epimerase (reversible) | UDP-alpha-D-galactose + 0.189315 prot_G00598 => UDP-Glucose | chloroplast | 5.1.3.2 | ATBur_0_2G37750 | -
UGE_h: UDPG epimerase | UDP-Glucose + 0.189315 prot_G00598 => UDP-alpha-D-galactose | chloroplast | 5.1.3.2 | ATBur_0_2G37750 | -
R01092: ATP:alpha-D-galactose 1-phosphotransferase | Adenosine 5-triphosphate + H+, proton + alpha-D-Galactose + 0.44804 prot_standard => Adenosine 5-diphosphate + alpha-D-Galactose 1-phosphate | chloroplast | 2.7.1.6 | - | -
R01092_REV: ATP:alpha-D-galactose 1-phosphotransferase (reversible) | Adenosine 5-diphosphate + alpha-D-Galactose 1-phosphate + 0.44804 prot_standard => Adenosine 5-triphosphate + H+, proton + alpha-D-Galactose | chloroplast | 2.7.1.6 | - | -
R08639: alpha-D-glucose 1,6-phosphomutase | 2 H+, proton + Glucose 1-phosphate + 0.116774 prot_G01426 => D-Glucose 6-phosphate | chloroplast | 5.4.2.2 | ATBur_0_5G50720 | -
R08639_REV: alpha-D-glucose 1,6-phosphomutase (reversible) | D-Glucose 6-phosphate + 0.0396092 prot_G01426 => 2 H+, proton + Glucose 1-phosphate | chloroplast | 5.4.2.2 | ATBur_0_5G50720 | -